Boundary conditions - nonessential amino acids in Homo sapiens
Subsystem of S1SBMLmodel (MolecularBioinformatics/NAD-GSMM), a genome-scale metabolic model of Homo sapiens. It holds 11 reactions.

- ⇌ Glycine + H in the unknownCompartment1. GLYt2r glycine reversible transport via proton symport, no gene assigned.
- ⇌ H + L-Proline in the unknownCompartment1. PROt2r L-proline reversible transport via proton symport, no gene assigned.
- ⇌ L-Alanine + H in the unknownCompartment1. ALAt2r L-alanine reversible transport via proton symport, no gene assigned.
Boundary reactions, unknownCompartment1, both ways: L-Arginine; L-Aspartate; L-Cysteine; L-Serine; L-Tyrosine; L-Asparagine.
Boundary reactions, unknownCompartment1, leaves the system: L-Glutamate; L-Glutamine.